Biotin metabolism in Roseburia sp. CAG:380
Subsystem of 1262946.0 (lanl/friendlyNets), a genome-scale metabolic model of Roseburia sp. CAG:380. It holds 5 reactions and 1 gene.
The model file names no subsystems; reactions are grouped by the subsystem or pathway that their identifiers have in BiGG, VMH, KEGG or MetaCyc, so a group may be only a fragment of its pathway.

1. Biotin:CoA ligase (AMP-forming), EC 6.2.1.11, 6.3.4.10, 6.3.4.11
   BIOT + ATP → PPi + Biotinyl-5-AMP  (cytosol)
   Genes: CDC93364.1

2. Biotinyl-5'-AMP:apo-[carboxylase] ligase (AMP-forming), EC 6.3.4.10, 6.3.4.11, 6.3.4.15
   Biotinyl-5-AMP + Apo-[carboxylase] ⇌ AMP + H+ + Holo-[carboxylase]  (cytosol)
   Genes: CDC93364.1

3. pimelyl-[acyl-carrier protein] methyl ester hydrolase, EC 3.1.1.85
   O-[S-(6-methoxycarbonylhexanoyl)pantetheine-4'-phosphoryl]-L-serine(1-) residue + H2O → Methanol + 7-Hydroxy-7-oxoheptanoyl-[acyl-carrier protein]  (cytosol)

4. RXN-11484, EC 2.3.1.47
   L-Alanine + H+ + 7-Hydroxy-7-oxoheptanoyl-[acyl-carrier protein] → CO2 + 8-Amino-7-oxononanoate + ACP  (cytosol)

5. S-Adenosyl-L-methionine:8-amino-7-oxononanoate aminotransferase, EC 2.6.1.62
   8-Amino-7-oxononanoate + S-Adenosyl-L-methionine → 7-8-Diaminononanoate + S-Adenosyl-4-methylthio-2-oxobutanoate  (cytosol)